superpathway of fatty acid biosynthesis II (plant) in an organism or community that the file does not name
Subsystem of HOT1A3_Majority_nogap_model_SEED_model (wosnat/HOT1A3-model), a genome-scale metabolic model of an organism or community that the file does not name. It holds 3 reactions and 1 gene.
The model file names no subsystems; reactions are grouped by the subsystem or pathway that their identifiers have in BiGG, VMH, KEGG or MetaCyc, so a group may be only a fragment of its pathway.

reaction | equation | compartment | EC | gene rule | PMID
3-oxo-octanoyl-[acyl-carrier protein] reductase | NADP + 3-Hydroxy-octanoyl-ACPs <-> NADPH + H+ + 3-oxooctanoyl-acp | cytosol_0 | 1.1.1.100 | ACZ81_RS12200 | -
acetoacetyl-[acyl-carrier protein] reductase | NADPH + H+ + Acetoacetyl-ACP <-> NADP + Beta-3-hydroxybutyryl-ACPs | cytosol_0 | 1.1.1.100 | ACZ81_RS12200 | -
3-oxo-palmitoyl-[acyl-carrier protein] reductase | NADP + O-(S-3R-hydroxyhexadecanoylpantetheine-4'-phosphoryl)-L-serine residue <-> NADPH + H+ + 3-oxohexadecanoyl-acp | cytosol_0 | 1.1.1.100 | ACZ81_RS12200 | -